One subsystem of Path2Models BMID000000142428, a genome-scale metabolic model of Acinetobacter baumannii (strain TCDC-AB0715): 8 reactions and 12 genes.
The model assigns no subsystems; reactions are grouped by the KEGG pathway of their KEGG reaction, so a group may be only a fragment of its pathway. Arrows are two-way because the pipeline did not curate directions.

1. (S)-3-Hydroxybutanoyl-CoA hydro-lyase, EC 4.2.1.-, 4.2.1.116, 4.2.1.17, 4.2.1.55
   H2O + crotonoyl-CoA(4-) <=> (S)-3-hydroxybutanoyl-CoA(4-)  (intracellular)
   Genes: ABTW07_0133 or ABTW07_0352 or ABTW07_1512 or ABTW07_3321

2. 4-Nitrophenyl phosphate phosphohydrolase, EC 3.1.3.1, 3.1.3.2, 3.1.3.41
   H2O + 4-nitrophenyl phosphate <=> H(+) + 4-nitrophenolate + phosphate  (intracellular)
   Genes: ABTW07_3140

3. Acylamide aminohydrolase, EC 3.5.1.13, 3.5.1.4, 3.5.5.1
   H2O + benzamide <=> NH4(+) + benzoate  (intracellular)
   Genes: ABTW07_2188

4. Anthranilate,NADH:oxygen oxidoreductase (1,2-hydroxylating, deaminating, decarboxylating), EC 1.14.12.1
   3 H(+) + NADH(2-) + anthranilate + dioxygen <=> CO(2) + NH4(+) + catechol + NAD(+)  (intracellular)
   Genes: ABTW07_1036 or ABTW07_1996 or ABTW07_1997 or ABTW07_1998

5. Anthranilate,NADPH:oxygen oxidoreductase (1,2-hydroxylating, deaminating, decarboxylating), EC 1.14.12.1
   3 H(+) + anthranilate + dioxygen + NADPH <=> CO(2) + NH4(+) + catechol + NADP(+)  (intracellular)
   Genes: ABTW07_1036 or ABTW07_1996 or ABTW07_1997 or ABTW07_1998

6. vanillate:oxygen oxidoreductase (demethylating), EC 1.14.13.82
   H2O + 3,4-dihydroxybenzoate + formaldehyde + NAD(+) <=> H(+) + NADH(2-) + dioxygen + vanillate  (intracellular)
   Genes: ABTW07_0024 or ABTW07_2181

7. R07668, EC 2.1.1.-
   H(+) + cob(I)alamin + vanillate <=> 3,4-dihydroxybenzoate + Methylcobalamin  (intracellular)
   Genes: ABTW07_0024 or ABTW07_2181

8. RXN-2.c, EC 2.1.1.-
   3,4-dihydroxybenzoate + 5-methyltetrahydrofolate(2-) <=> (6S)-5,6,7,8-tetrahydrofolate + vanillate  (intracellular)
   Genes: ABTW07_0024 or ABTW07_2181

Genes: ABTW07_0133, ABTW07_0352, ABTW07_1512, ABTW07_3321, ABTW07_3140, ABTW07_0024, ABTW07_2181, ABTW07_1036, ABTW07_1996, ABTW07_1997, ABTW07_1998, ABTW07_2188

Subsystem: Aminobenzoate degradation